Sesquiterpenoid and triterpenoid biosynthesis in Yarrowia lipolytica
Subsystem of v4.1.2 (JBiaggi/GECKO), a genome-scale metabolic model of Yarrowia lipolytica. It holds 3 reactions and 2 genes.

1. squalene epoxidase (NAD), EC 1.14.14.17
   194.543 prot_Q6C5R8 [cytoplasm] + H+ [endoplasmic reticulum] + NADH [endoplasmic reticulum] + oxygen [endoplasmic reticulum] + squalene [endoplasmic reticulum] -> (S)-2,3-epoxysqualene [endoplasmic reticulum] + H2O [endoplasmic reticulum] + NAD [endoplasmic reticulum]
   Genes: YALI0E15730g
   Evidence: PMID 10622712
   Note: Reaction included due to orthology and bidirectional BLAST with S. cerevisiae gene, added by getModelFromHomology

2. squalene epoxidase (NADP), EC 1.14.14.17
   31.5318 prot_Q6C5R8 [cytoplasm] + H+ [endoplasmic reticulum] + NADPH [endoplasmic reticulum] + oxygen [endoplasmic reticulum] + squalene [endoplasmic reticulum] -> (S)-2,3-epoxysqualene [endoplasmic reticulum] + H2O [endoplasmic reticulum] + NADP(+) [endoplasmic reticulum]
   Genes: YALI0E15730g
   Evidence: PMID 10622712
   Note: Reaction included due to orthology and bidirectional BLAST with S. cerevisiae gene, added by getModelFromHomology

3. squalene synthase, EC 2.5.1.21
   4.30513 prot_Q9Y753 + 2 farnesyl diphosphate + H+ + NADPH -> 2 diphosphate + NADP(+) + squalene  (cytoplasm)
   Genes: YALI0A10076g
   Note: Reaction included due to orthology and bidirectional BLAST with S. cerevisiae gene, added by getModelFromHomology

Genes: YALI0E15730g, YALI0A10076g